One subsystem of AGORA2 Staphylococcus aureus M0312, a genome-scale metabolic model of Staphylococcus aureus M0312, version 2.01: 13 reactions and 16 genes.

1. N-Acetylneuraminate lyase, EC 4.1.3.3
   N-acetylneuraminate -> N-acetyl-D-mannosamine + Pyruvate  (cytosol)
   Genes: B961_RS17370

2. N-Acetyl-D-Mannosamine Kinase, EC 2.7.1.60
   N-acetyl-D-mannosamine + ATP -> N-acetyl-D-mannosamine 6-phosphate(2-) + ADP + H+  (cytosol)
   Genes: B961_RS17375

3. N-acetylmannosamine 6-phosphate epimerase, EC 5.1.3.9
   N-acetyl-D-mannosamine 6-phosphate(2-) <-> N-acetyl-D-glucosamine 6-phosphate(2-)  (cytosol)
   Genes: B961_RS17385

4. N-Acetylglucosamine-6-Phosphate Deacetylase, EC 3.5.1.25
   N-acetyl-D-glucosamine 6-phosphate(2-) + H2O -> Acetate + D-Glucosamine 6-phosphate  (cytosol)
   Genes: B961_RS04565

5. Glucosamine-6-Phosphate Deaminase, EC 3.5.99.6
   D-Glucosamine 6-phosphate + H2O -> D-Fructose 6-phosphate + Ammonium  (cytosol)
   Genes: B961_RS03835

6. Glutamine-Fructose-6-Phosphate Transaminase, EC 2.6.1.16
   D-Fructose 6-phosphate + L-glutamine -> D-Glucosamine 6-phosphate + L-glutamate  (cytosol)
   Genes: 1224928.3.1738.peg

7. UDP-N-acetyl-D-glucosamine 2-epimerase (Hydrolysis), EC 3.2.1.183, 5.1.3.14, 5.1.3.7
   H2O + UDP-N-acetyl-alpha-D-glucosamine(2-) <-> N-acetyl-D-mannosamine + H+ + UDP  (cytosol)
   Genes: B961_RS16580 or B961_RS12510 or B961_RS16535

8. UDP-N-Acetylglucosamine Diphosphorylase, EC 2.7.7.23
   N-Acetyl-D-glucosamine 1-phosphate + H+ + UTP -> Diphosphate + UDP-N-acetyl-alpha-D-glucosamine(2-)  (cytosol)
   Genes: 1224928.3.21_5_4.peg

9. UDP-N-acetylglucosamine 2-epimerase, EC 5.1.3.14
   UDP-N-acetyl-alpha-D-glucosamine(2-) <-> UDP-N-acetyl-D-mannosamine  (cytosol)
   Genes: B961_RS16535 or B961_RS12510 or B961_RS16580

10. beta-1,4-N-acetylmannosaminyltransferase, EC 2.4.1.187
   UDP-N-acetyl-D-mannosamine + Undecaprenyl diphospho N-acetyl-glucosamine <-> N-Acetyl-beta-D-mannosaminyl-1,4-N-acetyl-D- glucosaminyldiphosphoundecaprenol + H+ + UDP  (cytosol)
   Genes: B961_RS04220

11. UDP-N-acetyl-D-mannosamine oxidoreductase, EC 1.1.1.336
   H2O + 2 NAD+ + UDP-N-acetyl-D-mannosamine -> 3 H+ + 2 NADH + UDP-N-acetyl-D-mannosaminouronate  (cytosol)
   Genes: B961_RS16575

12. UDP-N-Acetylglucosamine 4-Epimerase, EC 5.1.3.7
   UDP-N-acetyl-alpha-D-glucosamine(2-) <-> UDP-N-acetyl-D-galactosamine(2-)  (cytosol)
   Genes: B961_RS16385 or B961_RS16570

13. UDP-N-acetylglucosamine 1-carboxyvinyltransferase (EC 2.5.1.7)
   Phosphoenolpyruvate + UDP-N-acetyl-alpha-D-glucosamine(2-) <-> phosphate + UDP-N-acetyl-3-O-(1-carboxyvinyl)-D-glucosamine  (cytosol)
   Genes: B961_RS12575 or B961_RS12450

Subsystem: Aminosugar metabolism